Glyoxylate and dicarboxylate metabolism in an organism or community that the file does not name
Subsystem of Model Exported from COBRA Toolbox (emilpaulitz/PCM), a genome-scale metabolic model of an organism or community that the file does not name. It holds 12 reactions and 5 genes.

1. hydrogen-peroxide:hydrogen-peroxide oxidoreductase (R00009), EC 1.11.1.21, 1.11.1.6
   2 Hydrogen peroxide + 0.447474 prot_standard => 2 H2O, water + O2, oxygen  (chloroplast)
   Note: Imported from aragem model, gpr from Uniprot

2. acetyl-CoA:oxaloacetate C-acetyltransferase (thioester-hydrolysing) (R00351), EC 2.3.3.1, 2.3.3.3, 2.3.3.5, 2.3.3.16
   H2O, water + [FA0705] CoA 2:0 [Acetyl coenzyme A] + Oxaloacetate + 0.447474 prot_standard => H+, proton + Citrate + CoA  (chloroplast)

3. L-glutamate:ferredoxin oxidoreductase (transaminating) (R00021_EXP_1), EC 1.4.7.1
   alpha-Ketoglutarate, 2-Oxoglutarate + Glutamine + 2 H+, proton + 2 Reduced ferredoxin + 0.30047 prot_G00565 => 2 Glutamate + 2 Oxidized ferredoxin  (chloroplast)
   Genes: ATTul_0_2G40030

4. L-glutamate:ferredoxin oxidoreductase (transaminating) (R00021_EXP_2), EC 1.4.7.1
   alpha-Ketoglutarate, 2-Oxoglutarate + Glutamine + 2 H+, proton + 2 Reduced ferredoxin + 0.298901 prot_G01443 => 2 Glutamate + 2 Oxidized ferredoxin  (chloroplast)
   Genes: ATTul_0_5G12960

5. L-glutamate:ferredoxin oxidoreductase (transaminating) (R00021_EXP_3), EC 1.4.7.1
   alpha-Ketoglutarate, 2-Oxoglutarate + Glutamine + 2 H+, proton + 2 Reduced ferredoxin + 0.40953 prot_G01286 => 2 Glutamate + 2 Oxidized ferredoxin  (chloroplast)
   Genes: ATTul_0_5G51990

6. citrate hydro-lyase (cis-aconitate-forming) (R01325), EC 4.2.1.3
   Citrate + 4.73255 prot_G00651 => H2O, water + cis-Aconitate  (chloroplast)
   Genes: ATTul_0_2G13810

7. 10-formyltetrahydrofolate amidohydrolase (R00944), EC 3.5.1.10
   H2O, water + 10-Formyltetrahydrofolate + 0.447474 prot_standard => Formate + H+, proton + 5,6,7,8-Tetrahydrofolate  (chloroplast)
   Note: Evidence and GPR from Uniprot or BRENDA

8. citrate hydro-lyase (cis-aconitate-forming) (reversible) (R01325_REV), EC 4.2.1.3
   H2O, water + cis-Aconitate + 4.82356 prot_G00651 => Citrate  (chloroplast)
   Genes: ATTul_0_2G13810

9. isocitrate hydro-lyase (cis-aconitate-forming) (reversible) (R01900_REV), EC 4.2.1.3
   H2O, water + cis-Aconitate + 4.82356 prot_G00651 => Isocitrate  (chloroplast)
   Genes: ATTul_0_2G13810

10. isocitrate hydro-lyase (cis-aconitate-forming) (R01900), EC 4.2.1.3
   Isocitrate + 22.8023 prot_G00651 => H2O, water + cis-Aconitate  (chloroplast)
   Genes: ATTul_0_2G13810

11. D-glycerate:NAD+ 2-oxidoreductase (R01388), EC 1.1.1.26, 1.1.1.29, 1.1.1.81
   NADH + Hydroxypyruvate + 0.447474 prot_standard => Glycerate + NAD+  (chloroplast)
   Note: Imported from aragem model, gpr from Uniprot

12. D-glycerate:NADP+ 2-oxidoreductase (R01392), EC 1.1.1.79, 1.1.1.81
   NADPH + Hydroxypyruvate + 0.161457 prot_F4I907 => NADP+ + Glycerate  (chloroplast)
   Genes: At1g17650
   Note: Imported from aragem model, gpr from Uniprot

Genes: ATTul_0_2G40030, ATTul_0_5G12960, ATTul_0_5G51990, ATTul_0_2G13810, At1g17650